resorcinol degradation in an organism or community that the file does not name
Subsystem of GCA_013009555.1 (dienerlab/2026_strain_course), a genome-scale metabolic model of an organism or community that the file does not name. It holds 3 reactions and 1 gene.

reaction | equation | compartment | EC | gene rule | PMID
rxn02141_c0: 3-oxoadipate:NAD+ oxidoreductase | H+ + NADH + Maleylacetate → NAD + 3-Oxoadipate | cytosol | 1.3.1.32 | CP046176_1_517 | -
rxn02142_c0: 3-oxoadipate:NADP+ oxidoreductase | H+ + NADPH + Maleylacetate → NADP + 3-Oxoadipate | cytosol | 1.3.1.32 | CP046176_1_517 | -
rxn16086_c0: maleylacetate reductase | H+ + NADH + 5-Methylmaleylacetate → NAD + 2-Methyl-3-oxoadipate | cytosol | 1.3.1.32 | CP046176_1_517 | -